One subsystem of SRR9220221.asm1 (Gibbons-Lab/2021_microbiome_course_data), a genome-scale metabolic model of an organism or community that the file does not name: 17 reactions and 21 genes.
The model file names no subsystems; reactions are grouped by the subsystem or pathway that their identifiers have in BiGG, VMH, KEGG or MetaCyc, so a group may be only a fragment of its pathway.

1. Alkaline phosphatase  Dihydroneopterin, EC 3.1.3.1
   2-Amino-4-hydroxy-6-(erythro-1,2,3-trihydroxypropyl)dihydropteridine triphosphate + 3 H2O => Dihydroneopterin + 2 H+ + 3 Phosphate  (cytosol)
   Genes: k141_214_35 or k141_262_12

2. Folate reductase, EC 1.5.1.3
   Folate + Nicotinamide adenine dinucleotide phosphate - reduced + H+ => 7,8-Dihydrofolate + Nicotinamide adenine dinucleotide phosphate  (cytosol)
   Genes: k141_273_63

3. Glycolaldehyde dehydrogenase, EC 1.2.1.21
   Glycolaldehyde + H2O + Nicotinamide adenine dinucleotide => Glycolate + 2 H+ + Nicotinamide adenine dinucleotide - reduced  (cytosol)
   Genes: k141_113_12 or k141_1_33 or k141_1_9 or k141_210_13 or k141_234_51

4. 2-amino-4-hydroxy-6-hydroxymethyldihydropteridine diphosphokinase
   2 Amino 4 hydroxy 6 hydroxymethyl 7 8 dihydropteridine + ATP => 2 Amino 4 hydroxy 6 hydroxymethyl 7 8 dihydropteridine diphosphate + AMP + H+  (cytosol)
   Genes: k141_21_9 or k141_72_46

5. Dihydropteroate synthase, EC 2.5.1.15
   2 Amino 4 hydroxy 6 hydroxymethyl 7 8 dihydropteridine diphosphate + 4-Aminobenzoate => Dihydropteroate + Diphosphate  (cytosol)
   Genes: k141_72_46

6. Aminomethyltransferase, EC 2.1.2.10
   5-Formyltetrahydrofolate + H+ => H2O + 5,10-Methenyltetrahydrofolate  (cytosol)
   Genes: k141_108_15 or k141_108_21

7. Methenyltetrahydrofolate cyclohydrolase, EC 1.5.1.15, 3.5.4.9
   H2O + 5,10-Methenyltetrahydrofolate <=> 10-Formyltetrahydrofolate + H+  (cytosol)
   Genes: k141_104_4

8. Formyltetrahydrofolate deformylase, EC 3.5.1.10
   10-Formyltetrahydrofolate + H2O => Formate + H+ + 5,6,7,8-Tetrahydrofolate  (cytosol)
   Genes: k141_41_7

9. Formate-tetrahydrofolate ligase, EC 6.3.4.3
   ATP + Formate + 5,6,7,8-Tetrahydrofolate => 10-Formyltetrahydrofolate + ADP + Phosphate  (cytosol)
   Genes: k141_104_4

10. Glycine Cleavage System, EC 1.4.4.2, 1.8.1.4, 2.1.2.10
   Glycine + Nicotinamide adenine dinucleotide + 5,6,7,8-Tetrahydrofolate => CO2 + 5,10-Methylenetetrahydrofolate + Nicotinamide adenine dinucleotide - reduced + Ammonium  (cytosol)
   Genes: k141_108_22 or (k141_108_21 and k141_108_22 and k141_108_23 and k141_220_21)

11. Methylenetetrahydrofolate dehydrogenase (NADP), EC 1.5.1.5
   5,10-Methylenetetrahydrofolate + Nicotinamide adenine dinucleotide phosphate <=> 5,10-Methenyltetrahydrofolate + Nicotinamide adenine dinucleotide phosphate - reduced  (cytosol)
   Genes: k141_104_4

12. Methenyltetrahydrofolate cyclohydrolase, EC 1.5.1.15, 3.5.4.9
   H2O + 5,10-Methenyltetrahydrofolate => 10-Formyltetrahydrofolate + H+  (cytosol)
   Genes: k141_104_4

13. Tetrahydrofolate aminomethyltransferase, EC 2.1.2.10
   H2O + 5,10-Methenyltetrahydrofolate => 5-Formyltetrahydrofolate + H+  (cytosol)
   Genes: k141_240_32

14. 5 formethyltetrahydrofolate cyclo ligase, EC 6.3.3.2
   5-Formyltetrahydrofolate + ATP => ADP + 5,10-Methenyltetrahydrofolate + Phosphate  (cytosol)
   Genes: k141_108_15

15. Methylenetetrahydrofolate dehydrogenase  NAD, EC 1.5.1.15
   5,10-Methylenetetrahydrofolate + Nicotinamide adenine dinucleotide => 5,10-Methenyltetrahydrofolate + Nicotinamide adenine dinucleotide - reduced  (cytosol)
   Genes: k141_104_4 or k141_64_1

16. 5,10-methylenetetrahydrofolate reductase (NADH), EC 1.5.1.20
   2 H+ + 5,10-Methylenetetrahydrofolate + Nicotinamide adenine dinucleotide - reduced => 5-Methyltetrahydrofolate + Nicotinamide adenine dinucleotide  (cytosol)
   Genes: k141_6_47

17. 5 10 methylenetetrahydrofolatereductase  NADPH, EC 1.5.1.20
   2 H+ + 5,10-Methylenetetrahydrofolate + Nicotinamide adenine dinucleotide phosphate - reduced => 5-Methyltetrahydrofolate + Nicotinamide adenine dinucleotide phosphate  (cytosol)
   Genes: k141_64_10 or k141_6_47

Subsystem: Folate Metabolism